Biosynthesis of amino acids - Mycoplasma mycoides subsp. capri LC 95010
KEGG pathway mml01230
Organism: Mycoplasma mycoides subsp. capri LC 95010 (Prokaryotes > Bacteria > Mycoplasmatota > Mycoplasma)
Projected from a reference pathway through KEGG orthologs, so not all of it need apply to this organism.
Class: Pathway map

[Glycolysis, core module involving three-carbon compounds (module M00002, complete in this genome)]
Step 1: Glycerone phosphate <=> D-Glyceraldehyde 3-phosphate. D-Glyceraldehyde 3-phosphate <=> Glycerone phosphate (R01015, EC 5.3.1.1). Catalysed by triosephosphate isomerase (TIM): tpi (MLC_7440).
Step 2: D-Glyceraldehyde 3-phosphate <=> 3-Phospho-D-glyceroyl phosphate. D-Glyceraldehyde 3-phosphate + Orthophosphate + NAD+ <=> 3-Phospho-D-glyceroyl phosphate + NADH + H+ (R01061, EC 1.2.1.12). Catalysed by glyceraldehyde 3-phosphate dehydrogenase (phosphorylating): gap (MLC_6380).
Step 3: 3-Phospho-D-glyceroyl phosphate <=> 3-Phospho-D-glycerate. ATP + 3-Phospho-D-glycerate <=> ADP + 3-Phospho-D-glyceroyl phosphate (R01512, EC 2.7.2.3). Catalysed by phosphoglycerate kinase: pgk (MLC_6370).
Step 4: 3-Phospho-D-glycerate <=> 2-Phospho-D-glycerate. 2-Phospho-D-glycerate <=> 3-Phospho-D-glycerate (R01518, EC 5.4.2.12). Catalysed by 2,3-bisphosphoglycerate-independent phosphoglycerate mutase: gpmI (MLC_7460).
Step 5: 2-Phospho-D-glycerate <=> Phosphoenolpyruvate. 2-Phospho-D-glycerate <=> Phosphoenolpyruvate + H2O (R00658, EC 4.2.1.11). Catalysed by enolase 1/2/3: eno (MLC_2850).
Step 6: Phosphoenolpyruvate => Pyruvate. ATP + Pyruvate <=> ADP + Phosphoenolpyruvate (R00200, EC 2.7.1.40). Catalysed by pyruvate kinase: pyk (MLC_2770).

[Pentose phosphate pathway, non-oxidative phase, fructose-6P => ribose-5P (module M00007, partly present)]
Step 1: D-Fructose 6-phosphate + D-Glyceraldehyde 3-phosphate <=> D-Erythrose 4-phosphate + D-Xylulose 5-phosphate (R01067, EC 2.2.1.1). Catalysed by transketolase: tkt (MLC_3500).
Step 2: D-Erythrose 4-phosphate + D-Fructose 6-phosphate <=> Sedoheptulose 7-phosphate + D-Glyceraldehyde 3-phosphate. Reaction R08575. No gene is listed for this step.
Step 3: Sedoheptulose 7-phosphate + D-Glyceraldehyde 3-phosphate <=> D-Ribose 5-phosphate + D-Xylulose 5-phosphate (R01641, EC 2.2.1.1). Catalysed by transketolase: tkt.
Step 4: D-Xylulose 5-phosphate <=> D-Ribulose 5-phosphate. D-Ribulose 5-phosphate <=> D-Xylulose 5-phosphate (R01529, EC 5.1.3.1). Catalysed by ribulose-phosphate 3-epimerase: rpe (MLC_2360).
Step 5: D-Ribulose 5-phosphate <=> D-Ribose 5-phosphate. D-Ribose 5-phosphate <=> D-Ribulose 5-phosphate (R01056, EC 5.3.1.6). Catalysed by ribose 5-phosphate isomerase B: rpiB (MLC_8070).

[Formaldehyde assimilation, ribulose monophosphate pathway (module M00345, partly present)]
Step 1: D-Ribulose 5-phosphate + Formaldehyde <=> D-arabino-Hex-3-ulose 6-phosphate. Reaction R05338. No gene is listed for this step.
Step 2: D-arabino-Hex-3-ulose 6-phosphate <=> D-Fructose 6-phosphate. Reaction R05339. No gene is listed for this step.
Step 3: D-Fructose 6-phosphate <=> D-Fructose 1,6-bisphosphate. ATP + D-Fructose 6-phosphate <=> ADP + D-Fructose 1,6-bisphosphate (R00756, EC 2.7.1.11). Catalysed by 6-phosphofructokinase 1: pfk (MLC_2780).
Step 4: D-Fructose 1,6-bisphosphate <=> D-Glyceraldehyde 3-phosphate. D-Fructose 1,6-bisphosphate <=> Glycerone phosphate + D-Glyceraldehyde 3-phosphate (R01068, EC 4.1.2.13). Catalysed by fructose-bisphosphate aldolase, class II: fbaA2 (MLC_1240).

[Further reactions]
N-Succinyl-LL-2,6-diaminoheptanedioate => LL-2,6-Diaminoheptanedioate. N-Succinyl-LL-2,6-diaminoheptanedioate + H2O <=> Succinate + LL-2,6-Diaminoheptanedioate (R02734, EC 3.5.1.18). Catalysed by succinyl-diaminopimelate desuccinylase: pepV (MLC_5320).
L-Cystathionine => L-Homocysteine. L-Cystathionine + H2O <=> L-Homocysteine + Ammonia + Pyruvate (R01286, EC 4.4.1.13). Catalysed by cysteine-S-conjugate beta-lyase: patB (MLC_7350).
L-Threonine => 2-Oxobutanoate. L-Threonine <=> 2-Oxobutanoate + Ammonia (R00996, EC 4.3.1.19). Catalysed by threonine dehydratase: ilvA (MLC_1120).
L-Methionine => S-Adenosyl-L-methionine. Orthophosphate + Diphosphate + S-Adenosyl-L-methionine <=> ATP + L-Methionine + H2O (R00177, EC 2.5.1.6). Catalysed by S-adenosylmethionine synthetase: metK (MLC_4720).
S-Adenosyl-L-homocysteine => S-Ribosyl-L-homocysteine. S-Adenosyl-L-homocysteine + H2O <=> S-Ribosyl-L-homocysteine + Adenine (R00194, EC 3.2.2.9). Catalysed by adenosylhomocysteine nucleosidase: mtnN (MLC_4180).
Carbamoyl phosphate + L-Ornithine => L-Citrulline. Carbamoyl phosphate + L-Ornithine <=> Orthophosphate + L-Citrulline (R01398, EC 2.1.3.3). Catalysed by ornithine carbamoyltransferase: arcB (MLC_7930).
D-Ribose 5-phosphate => 5-Phospho-alpha-D-ribose 1-diphosphate. ATP + D-Ribose 5-phosphate <=> AMP + 5-Phospho-alpha-D-ribose 1-diphosphate (R01049, EC 2.7.6.1). Catalysed by ribose-phosphate pyrophosphokinase: prs (MLC_8380).
L-Aspartate => L-Asparagine. ATP + L-Aspartate + Ammonia <=> AMP + Diphosphate + L-Asparagine (R00483, EC 6.3.1.1). Catalysed by aspartate--ammonia ligase: asnA (MLC_8870).
Glycine <=> L-Serine. 5,10-Methylenetetrahydrofolate + Glycine + H2O <=> Tetrahydrofolate + L-Serine (R00945, EC 2.1.2.1). Catalysed by glycine hydroxymethyltransferase: glyA (MLC_8060).
L-Serine => Pyruvate. L-Serine <=> Pyruvate + Ammonia (R00220, EC 4.3.1.19). Catalysed by threonine dehydratase: ilvA.

[Modules complete in this genome]
Glycolysis, core module involving three-carbon compounds (M00002)
PRPP biosynthesis, ribose-5P => PRPP (M00005)
